One subsystem of Roseibacterium-elongatum (paromita98/RECONSTRUCTION-OF-GENOME-SCALE-METABOLIC-MODEL), a genome-scale metabolic model of Roseicyclus elongatus: 5 reactions.

1. NADP+ 2'-phosphohydrolase, EC 3.1.3.2
   H2O + NADP => Phosphate + NAD  (cytosol)

2. Riboflavin-5-phosphate phosphohydrolase (acid optimum), EC 3.1.3.2
   H2O + FMN => Phosphate + Riboflavin  (cytosol)

3. Glycerone phosphate phosphohydrolase (alkaline optimum), EC 3.1.3.2
   H2O + Glycerone-phosphate => Phosphate + Glycerone  (cytosol)

4. thiamin monophosphate phosphohydrolase, EC 3.1.3.2
   H2O + Thiamine phosphate => Phosphate + Thiamin  (cytosol)

5. 4-Nitrophenyl phosphate phosphohydrolase, EC 3.1.3.2
   H2O + 4-Nitrophenyl phosphate => Phosphate + PNP  (cytosol)

Subsystem: phosphate acquisition